SRR9274611.asm1 (Gibbons-Lab/2021_microbiome_course_data): Transport, Outer Membrane Porin
Organism: an organism or community that the file does not name
113 reactions and 6 genes.
The model file names no subsystems; reactions are grouped by the subsystem or pathway that their identifiers have in BiGG, VMH, KEGG or MetaCyc, so a group may be only a fragment of its pathway.

1. 23cAMP transport via diffusion (extracellular to periplasm)
   2',3'-Cyclic AMP [extracellular space] ⇌ 2',3'-Cyclic AMP [periplasm]

2. 23cCMP transport via diffusion (extracellular to periplasm)
   2',3'-Cyclic CMP [extracellular space] ⇌ 2',3'-Cyclic CMP [periplasm]

3. 23cGMP transport via diffusion (extracellular to periplasm)
   2',3'-Cyclic GMP [extracellular space] ⇌ 2',3'-Cyclic GMP [periplasm]

4. 23cUMP transport via diffusion (extracellular to periplasm)
   2',3'-Cyclic UMP [extracellular space] ⇌ 2',3'-Cyclic UMP [periplasm]

5. LalaDgluMdap (tripeptide) transport via diffusion (extracellular to periplasm)
   L-alanine-D-glutamate-meso-2,6-diaminoheptanedioate [extracellular space] ⇌ L-alanine-D-glutamate-meso-2,6-diaminoheptanedioate [periplasm]

6. LalaDgluMdapDala (pentapeptide) transport via diffusion (extracellular to periplasm)
   L-alanine-D-glutamate-meso-2,6-diaminoheptanedioate-D-alanine [extracellular space] ⇌ L-alanine-D-glutamate-meso-2,6-diaminoheptanedioate-D-alanine [periplasm]

7. Acetate transport via diffusion (extracellular to periplasm)
   Acetate [extracellular space] ⇌ Acetate [periplasm]
   Genes: k141_186_19

8. Adenine transport via diffusion (extracellular to periplasm)
   Adenine [extracellular space] ⇌ Adenine [periplasm]

9. D-alanyl-D-alanine (DalaDala) transport via diffusion (extracellular to periplasm)
   D-Alanyl-D-alanine [extracellular space] ⇌ D-Alanyl-D-alanine [periplasm]

10. L-alanine transport via diffusion (extracellular to periplasm)
   L-Alanine [extracellular space] ⇌ L-Alanine [periplasm]

11. GlcNAc-anhMurNAc transport via diffusion (extracellular to periplasm)
   N-Acetyl-D-glucosamine(anhydrous)N-Acetylmuramic acid [extracellular space] ⇌ N-Acetyl-D-glucosamine(anhydrous)N-Acetylmuramic acid [periplasm]

12. L-arginine transport via diffusion (extracellular to periplasm)
   L-Arginine [extracellular space] ⇌ L-Arginine [periplasm]

13. L-asparagine transport via diffusion (extracellular to periplasm)
   L-Asparagine [extracellular space] ⇌ L-Asparagine [periplasm]

14. Arsenite transport via diffusion (extracellular to periplasm)
   Arsenite [extracellular space] ⇌ Arsenite [periplasm]

15. Butyrate transport via diffusion (extracellular to periplasm)
   Butyrate (n-C4:0) [extracellular space] ⇌ Butyrate (n-C4:0) [periplasm]
   Genes: k141_186_19

16. Calcium (Ca+2) transport via diffusion (extracellular to periplasm), EC 3.6.3.8
   Calcium [extracellular space] ⇌ Calcium [periplasm]
   Genes: k141_186_19

17. Cadmium (Cd+2) transport via diffusion (extracellular to periplasm)
   Cadmium [extracellular space] ⇌ Cadmium [periplasm]
   Genes: k141_186_19

18. Choline transport via diffusion (extracellular to periplasm)
   Choline [extracellular space] ⇌ Choline [periplasm]

19. Cellobiose transport transport via diffusion extracellular to periplasm
   Cellobiose [extracellular space] ⇌ Cellobiose [periplasm]

20. Chloride (Cl-1) transport via diffusion (extracellular to periplasm)
   Chloride [extracellular space] ⇌ Chloride [periplasm]
   Genes: k141_186_19

21. Chloramphenicol transport via diffusion (extracellular to periplasm)
   Chloramphenicol [extracellular space] ⇌ Chloramphenicol [periplasm]

22. CO2 transport via diffusion (extracellular to periplasm)
   CO2 [extracellular space] ⇌ CO2 [periplasm]
   Genes: k141_186_19 (can also be spontaneous)

23. Cobalt (Co+2) transport via diffusion (extracellular to periplasm)
   Co2+ [extracellular space] ⇌ Co2+ [periplasm]
   Genes: k141_186_19

24. L-carnitine transport via diffusion (extracellular to periplasm)
   L-Carnitine [extracellular space] ⇌ L-Carnitine [periplasm]

25. Copper (Cu+2) transport via diffusion (extracellular to periplasm)
   Copper [extracellular space] ⇌ Copper [periplasm]
   Genes: k141_186_19

26. DAMP transport via diffusion (extracellular to periplasm)
   DAMP [extracellular space] ⇌ DAMP [periplasm]

27. D-arabinose transport via diffusion (extracellular to periplasm)
   D Arabinose [extracellular space] ⇌ D Arabinose [periplasm]

28. Decanoate transport via diffusion (extracellular to periplasm)
   Decanoate (n-C10:0) [extracellular space] ⇌ Decanoate (n-C10:0) [periplasm]

29. DCMP transport via diffusion (extracellular to periplasm)
   DCMP [extracellular space] ⇌ DCMP [periplasm]

30. DGMP transport via diffusion (extracellular to periplasm)
   DGMP [extracellular space] ⇌ DGMP [periplasm]

31. DIMP transport via diffusion (extracellular to periplasm)
   DIMP C10H12N4O7P [extracellular space] ⇌ DIMP C10H12N4O7P [periplasm]

32. Doxorubicin transport via diffusion (extracellular to periplasm)
   Doxorubicin [extracellular space] ⇌ Doxorubicin [periplasm]

33. Deoxyribose transport via diffusion extracellular to periplasm
   Deoxyribose [extracellular space] ⇌ Deoxyribose [periplasm]

34. DTMP transport via diffusion (extracellular to periplasm)
   DTMP [extracellular space] ⇌ DTMP [periplasm]

35. DUMP transport via diffusion (extracellular to periplasm)
   DUMP [extracellular space] ⇌ DUMP [periplasm]

36. D-lactate transport via diffusion (extracellular to periplasm)
   D-Lactate [extracellular space] ⇌ D-Lactate [periplasm]

37. Ethanol transport via diffusion (extracellular to periplasm)
   Ethanol [extracellular space] ⇌ Ethanol [periplasm]
   Genes: k141_186_19

38. Iron (II) transport via diffusion (extracellular to periplasm)
   Fe2+ [extracellular space] ⇌ Fe2+ [periplasm]
   Genes: k141_186_19 or k141_190_47

39. Iron (III) transport via diffusion (extracellular to periplasm)
   Iron (Fe3+) [extracellular space] ⇌ Iron (Fe3+) [periplasm]
   Genes: k141_186_19

40. Formate transport via diffusion (extracellular to periplasm)
   Formate [extracellular space] ⇌ Formate [periplasm]
   Genes: k141_186_19

41. D-fructose transport via diffusion (extracellular to periplasm)
   D-Fructose [extracellular space] ⇌ D-Fructose [periplasm]

42. L-fucose transport via diffusion (extracellular to periplasm)
   L-Fucose [extracellular space] ⇌ L-Fucose [periplasm]

43. Fusidic acid transport via diffusion (extracellular to periplasm)
   Fusidic acid [extracellular space] ⇌ Fusidic acid [periplasm]

44. Glycerophoglycerol transport via diffusion (extracellular to periplasm)
   Glycerophosphoglycerol [extracellular space] ⇌ Glycerophosphoglycerol [periplasm]

45. Beta D-galactose transport via diffusion (extracellular to periplasm)
   Beta D-Galactose [extracellular space] ⇌ Beta D-Galactose [periplasm]

46. D-galactarte transport via diffusion (extracellular to periplasm)
   D-Galactarate [extracellular space] ⇌ D-Galactarate [periplasm]

47. D-galacturonate transport via diffusion (extracellular to periplasm)
   D-Galacturonate [extracellular space] ⇌ D-Galacturonate [periplasm]
   Genes: k141_186_19

48. D-glucuronat transport via diffusion (extracellular to periplasm)
   D-Glucuronate [extracellular space] ⇌ D-Glucuronate [periplasm]
   Genes: k141_186_19

49. L-glutamine transport via diffusion (extracellular to periplasm)
   L-Glutamine [extracellular space] ⇌ L-Glutamine [periplasm]

50. L-glutamate transport via diffusion (extracellular to periplasm)
   L-Glutamate [extracellular space] ⇌ L-Glutamate [periplasm]

51. Glycine betaine transport via diffusion (extracellular to periplasm)
   Glycine betaine [extracellular space] ⇌ Glycine betaine [periplasm]

52. Glycolate transport via diffusion (extracellular to periplasm)
   Glycolate [extracellular space] ⇌ Glycolate [periplasm]

53. Glycerol transport via diffusion (extracellular to periplasm)
   Glycerol [extracellular space] ⇌ Glycerol [periplasm]
   Genes: k141_186_19

54. Hydrogen peroxide transport via diffusion (external)
   Hydrogen peroxide [extracellular space] ⇌ Hydrogen peroxide [periplasm]
   Genes: none (spontaneous)

55. H2O transport via diffusion (extracellular to periplasm)
   H2O [extracellular space] ⇌ H2O [periplasm]
   Genes: k141_186_19 (can also be spontaneous)

56. H2s transport via diffusion (extracellular to periplasm)
   Hydrogen sulfide [extracellular space] ⇌ Hydrogen sulfide [periplasm]

57. Hydrogen transport via diffusion (extracellular to periplasm)
   Hydrogen [extracellular space] ⇌ Hydrogen [periplasm]
   Genes: k141_186_19 or (k141_25_101 and k141_25_99)

58. L-histidine transport via diffusion (extracellular to periplasm)
   L-Histidine [extracellular space] ⇌ L-Histidine [periplasm]

59. Hexanoate transport via diffusion (extracellular to periplasm)
   Hexanoate (n-C6:0) [extracellular space] ⇌ Hexanoate (n-C6:0) [periplasm]

60. Hypoxanthine transport via diffusion (extracellular to periplasm)
   Hypoxanthine [extracellular space] ⇌ Hypoxanthine [periplasm]
   Genes: k141_186_19

61. Proton transport via diffusion (extracellular to periplasm)
   H+ [extracellular space] ⇌ H+ [periplasm]
   Genes: k141_186_19

62. L-isoleucine transport via diffusion (extracellular to periplasm)
   L-Isoleucine [extracellular space] ⇌ L-Isoleucine [periplasm]
   Genes: k141_186_19

63. IMP transport via diffusion (extracellular to periplasm)
   IMP [extracellular space] ⇌ IMP [periplasm]

64. Indole transport via diffusion (extracellular to periplasm)
   Indole [extracellular space] ⇌ Indole [periplasm]

65. Potassium transport via diffusion (extracellular to periplasm)
   Potassium [extracellular space] ⇌ Potassium [periplasm]
   Genes: k141_186_19

66. L-alanyl-D-glutamate transport via diffusion (extracellular to periplasm)
   L-alanine-D-glutamate [extracellular space] ⇌ L-alanine-D-glutamate [periplasm]

67. L-alanyl-L-glutamate transport via diffusion (extracellular to periplasm)
   L-alanine-L-glutamate [extracellular space] ⇌ L-alanine-L-glutamate [periplasm]

68. L-leucine transport via diffusion (extracellular to periplasm)
   L-Leucine [extracellular space] ⇌ L-Leucine [periplasm]
   Genes: k141_186_19

69. L-lysine transport via diffusion (extracellular to periplasm)
   L-Lysine [extracellular space] ⇌ L-Lysine [periplasm]
   Genes: k141_186_19

70. L-Lyxose transport via diffusion (extracellular to periplasm)
   L-Lyxose [extracellular space] ⇌ L-Lyxose [periplasm]

71. L-lactate transport via diffusion (extracellular to periplasm)
   L-Lactate [extracellular space] ⇌ L-Lactate [periplasm]

72. D-mannose transport via diffusion (extracellular to periplasm)
   D-Mannose [extracellular space] ⇌ D-Mannose [periplasm]

73. Methanol transport via diffusion (extracellular to periplasm)
   Methanol [extracellular space] ⇌ Methanol [periplasm]
   Genes: k141_186_19 (can also be spontaneous)

74. L-methionine transport via diffusion (extracellular to periplasm)
   L-Methionine [extracellular space] ⇌ L-Methionine [periplasm]

75. Magnesium (Mg+2) transport via diffusion (extracellular to periplasm)
   Magnesium [extracellular space] ⇌ Magnesium [periplasm]
   Genes: k141_186_19 or k141_64_131

76. Manganese (Mn+2) transport via diffusion (extracellular to periplasm)
   Manganese [extracellular space] ⇌ Manganese [periplasm]
   Genes: k141_186_19

77. Molybdate transport via diffusion (extracellular to periplasm)
   Molybdate [extracellular space] ⇌ Molybdate [periplasm]
   Genes: k141_186_19

78. Methanesulfonate transport via diffusion (extracellular to periplasm)
   Methanesulfonate [extracellular space] ⇌ Methanesulfonate [periplasm]
   Genes: k141_186_19

79. Sodium transport via diffusion (extracellular to periplasm)
   Sodium [extracellular space] ⇌ Sodium [periplasm]
   Genes: k141_186_19

80. Ammonia transport via diffusion (extracellular to periplasm)
   Ammonium [extracellular space] ⇌ Ammonium [periplasm]
   Genes: k141_186_19 (can also be spontaneous)

81. Nickel transport via diffusion (extracellular to periplasm)
   Nickel [extracellular space] ⇌ Nickel [periplasm]
   Genes: k141_186_19

82. Nitrite transport via diffusion (extracellular to periplasm)
   Nitrite [extracellular space] ⇌ Nitrite [periplasm]
   Genes: k141_186_19

83. Nitrate transport via diffusion (extracellular to periplasm)
   Nitrate [extracellular space] ⇌ Nitrate [periplasm]
   Genes: k141_186_19

84. Oxygen transport via diffusion (extracellular to periplasm)
   O2 [extracellular space] ⇌ O2 [periplasm]
   Genes: none (spontaneous)

85. Octanoate transport via diffusion (extracellular to periplasm)
   Octanoate (n-C8:0) [extracellular space] ⇌ Octanoate (n-C8:0) [periplasm]

86. Ornithine transport via diffusion (extracellular to periplasm)
   Ornithine [extracellular space] ⇌ Ornithine [periplasm]

87. Phenethylacetaldehyde transport via diffusion (extracellular to periplasm)
   Phenylacetaldehyde [extracellular space] ⇌ Phenylacetaldehyde [periplasm]

88. Phenethylamine transport via diffusion (extracellular to periplasm)
   Phenethylamine [extracellular space] ⇌ Phenethylamine [periplasm]

89. Phosphate transport via diffusion (extracellular to periplasm)
   Phosphate [extracellular space] ⇌ Phosphate [periplasm]
   Genes: k141_186_19

90. Propionate transport via diffusion
   Propionate (n-C3:0) [extracellular space] ⇌ Propionate (n-C3:0) [periplasm]
   Genes: k141_186_19

91. L-Prolinylglycine transport via diffusion (extracellular to periplasm)
   L-Prolinylglycine [extracellular space] ⇌ L-Prolinylglycine [periplasm]

92. L-proline transport via diffusion (extracellular to periplasm)
   L-Proline [extracellular space] ⇌ L-Proline [periplasm]

93. Pyruvate transport via diffusion (extracellular to periplasm)
   Pyruvate [extracellular space] ⇌ Pyruvate [periplasm]
   Genes: k141_186_19

94. Ribose transport via diffusion (extracellular to periplasm)
   D-Ribose [extracellular space] ⇌ D-Ribose [periplasm]

95. L-rhamnose transport via diffusion (extracellular to periplasm)
   L-Rhamnose [extracellular space] ⇌ L-Rhamnose [periplasm]

96. Selenate transport via diffusion (extracellular to periplasm)
   Selenate [extracellular space] ⇌ Selenate [periplasm]

97. L-serine transport via diffusion (extracellular to periplasm)
   L-Serine [extracellular space] ⇌ L-Serine [periplasm]

98. Selenite transport via diffusion (extracellular to periplasm)
   Selenite [extracellular space] ⇌ Selenite [periplasm]

99. Sulfite transport via diffusion (extracellular to periplasm)
   Sulfite [extracellular space] ⇌ Sulfite [periplasm]
   Genes: k141_186_19

100. Sulfate transport via diffusion (extracellular to periplasm)
   Sulfate [extracellular space] ⇌ Sulfate [periplasm]
   Genes: k141_186_19 or k141_58_45

101. Sucrose transport transport via diffusion (extracellular to periplasm)
   Sucrose [extracellular space] ⇌ Sucrose [periplasm]

102. Taurine transport via diffusion (extracellular to periplasm)
   Taurine [extracellular space] ⇌ Taurine [periplasm]
   Genes: k141_186_19

103. L-threonine transport via diffusion (extracellular to periplasm)
   L-Threonine [extracellular space] ⇌ L-Threonine [periplasm]

104. Trehalose transport via diffusion (extracellular to periplasm)
   Trehalose [extracellular space] ⇌ Trehalose [periplasm]

105. Thiosulfate transport via diffusion (extracellular to periplasm)
   Thiosulfate [extracellular space] ⇌ Thiosulfate [periplasm]
   Genes: k141_186_19

106. Tetracycline transport via diffusion (extracellular to periplasm)
   Tetracycline [extracellular space] ⇌ Tetracycline [periplasm]

107. UDP-N-acetyl-D-glucosamine transport via diffusion (extracellular to periplasm)
   UDP-N-acetyl-D-glucosamine [extracellular space] ⇌ UDP-N-acetyl-D-glucosamine [periplasm]

108. Uric acid transport
   Urate [extracellular space] ⇌ Urate [periplasm]

109. Uracil transport via diffusion (extracellular to periplasm)
   Uracil [extracellular space] ⇌ Uracil [periplasm]

110. L-valine transport via diffusion (extracellular to periplasm)
   L-Valine [extracellular space] ⇌ L-Valine [periplasm]
   Genes: k141_186_19

111. XMP transport via diffusion (extracellular to periplasm)
   Xanthosine 5'-phosphate [extracellular space] ⇌ Xanthosine 5'-phosphate [periplasm]

112. D-xylose transport via diffusion (extracellular to periplasm)
   D-Xylose [extracellular space] ⇌ D-Xylose [periplasm]

113. Zinc (Zn+2) transport via diffusion (extracellular to periplasm)
   Zinc [extracellular space] ⇌ Zinc [periplasm]
   Genes: k141_186_19

Genes: k141_186_19, k141_190_47, k141_25_101, k141_25_99, k141_64_131, k141_58_45